Amino sugar and nucleotide sugar metabolism in Streptococcus sp. 'group B'
Subsystem of 1319.3 (emmamglass/PATHGENN), a genome-scale metabolic model of Streptococcus sp. 'group B'. It holds 17 reactions and 19 genes.
The model file names no subsystems; reactions are grouped by the subsystem or pathway that their identifiers have in BiGG, VMH, KEGG or MetaCyc, so a group may be only a fragment of its pathway.
Gene identifiers with a prefix, such as sagt:GBSCOH1_0632, appear to be sequence matches in KEGG and can belong to other species.

- Chitobiose + H2O ⇌ 2 N-Acetyl-beta-D-glucosamine in the cytosol. chitobiose N-acetylglucosaminohydrolase (EC 3.2.1.52), encoded by sagt:GBSCOH1_0632 or fbe:FF125_09250 or abra:BN85314460 or rmr:Rmar_0925 or sgo:SGO_0405.
- NADP + UDP-MurNAc ⇌ NADPH + H+ + UDP-N-acetylglucosamine enolpyruvate in the cytosol. UDP-N-acetylmuramate:NADP+ oxidoreductase (EC 1.1.1.158, 1.3.1.98), encoded by sag:SAG1112.
- UDP-MurNAc + NAD ⇌ NADH + H+ + UDP-N-acetylglucosamine enolpyruvate in the cytosol. UDP-N-acetylmuramate:NADP+ oxidoreductase (EC 1.1.1.158, 1.3.1.98), encoded by sag:SAG1112.
- NeuNGc + CTP → CMP-NeuNGc + PPi + H+ in the cytosol. Ctp:N-Glycoloylneuraminate Cytidylyltransferase (EC 2.7.7.43), encoded by sagt:GBSCOH1_1064.
- D-Glucosamine phosphate ⇌ D-Glucosamine1-phosphate in the cytosol. Phosphoglucosamine Mutase (EC 5.4.2.10), encoded by sagt:GBSCOH1_0815.
- Acetyl-CoA + D-Glucosamine1-phosphate → CoA + H+ + N-Acetyl-D-glucosamine1-phosphate in the cytosol. Glucosamine-1-Phosphate N-Acetyltransferase (EC 2.3.1.157), encoded by sag:SAG1538.
- N-Acetyl-D-glucosamine1-phosphate + UTP ⇌ PPi + UDP-N-acetylglucosamine in the cytosol. Udp-N-Acetylglucosamine Diphosphorylase (EC 2.7.7.23), encoded by sag:SAG1538.
- UDP-N-acetylglucosamine ⇌ UDP-N-acetyl-D-mannosamine in the cytosol. UDP-N-acetyl-D-glucosamine 2-epimerase (EC 5.1.3.14), encoded by lgz:NCTC10812_01042.
- UDP-N-acetylglucosamine + Phosphoenolpyruvate → UDP-N-acetylglucosamine enolpyruvate + Phosphate in the cytosol. Phosphoenolpyruvate:Udp-N-Acetyl-D-Glucosamine 1-Carboxyvinyl-Transferase (EC 2.5.1.7), encoded by sox:TM7x_02965 or sagt:GBSCOH1_0768 or san:murA.
- N-Acetyl-D-mannosamine + H2O + Phosphoenolpyruvate → 5-acetamido-3,5-dideoxy-D-glycero-beta-D-galacto-non-2-ulopyranosonate + Phosphate in the cytosol. phosphoenolpyruvate:N-acetyl-D-mannosamine C-(1-carboxyvinyl)transferase (phosphate-hydrolysing, 2-carboxy-2-oxoethyl-forming) (EC 2.5.1.56), encoded by sag:SAG1161.
- 5-acetamido-3,5-dideoxy-D-glycero-beta-D-galacto-non-2-ulopyranosonate ⇌ Pyruvate + N-Acetyl-D-mannosamine in the cytosol. N-Acetylneuraminate pyruvate-lyase (N-acetyl-D-mannosamine-forming) (EC 4.1.3.3), encoded by sagt:GBSCOH1_0038.
- 5-acetamido-3,5-dideoxy-D-glycero-beta-D-galacto-non-2-ulopyranosonate + CTP → CMP-N-acetylneuraminate + PPi + H+ in the cytosol. CTP:N-acetylneuraminate cytidylyltransferase (EC 2.7.7.43), encoded by sagt:GBSCOH1_1064.
- N-Acetylmannosamine 6-phosphate + H2O + Phosphoenolpyruvate → N-Acetylneuraminate 9-phosphate + Phosphate in the cytosol. Phosphoenolpyruvate:N-Acetyl-D-Mannosamine-6-Phosphate C-(1-Carboxyvinyl)Transferase (Phosphate-Hydrolysing, 2-Carboxy-2-Oxoethyl-Forming) (EC 2.5.1.56, 2.5.1.57), encoded by sag:SAG1161.
- H2O + D-Glucosamine phosphate ⇌ NH3 + 6-O-phosphonato-beta-D-fructofuranose in the cytosol. D-Glucosamine-6-Phosphate Aminohydrolase (Ketol Isomerizing) (EC 3.5.99.6), encoded by sagt:GBSCOH1_0726.
- Acetyl-CoA + D-Glucosamine phosphate → N-Acetyl-D-glucosamine 6-phosphate + CoA + H+ in the cytosol. Glucosamine-Phosphate N-Acetyltransferase (EC 2.3.1.4), encoded by nin:NADRNF5_1641.
- H2O + N-Acetyl-D-glucosamine 6-phosphate ⇌ Acetate + D-Glucosamine phosphate in the cytosol. N-Acetyl-D-glucosamine-6-phosphate amidohydrolase (EC 3.5.1.25), encoded by sagt:GBSCOH1_0248.
- N-Acetyl-D-glucosamine 6-phosphate ⇌ N-Acetylmannosamine 6-phosphate in the cytosol. N-Acetyl-D-glucosamine 6-phosphate 2-epimerase (EC 5.1.3.9), encoded by sagt:GBSCOH1_0032.

Genes: sagt:GBSCOH1_0815, lgz:NCTC10812_01042, sagt:GBSCOH1_0632, fbe:FF125_09250, abra:BN85314460, rmr:Rmar_0925, sgo:SGO_0405, sox:TM7x_02965, sagt:GBSCOH1_0768, san:murA, sag:SAG1161, sagt:GBSCOH1_0726, nin:NADRNF5_1641, sag:SAG1112, sagt:GBSCOH1_0038, sagt:GBSCOH1_0248, sag:SAG1538, sagt:GBSCOH1_0032, sagt:GBSCOH1_1064